# Glycine, serine and threonine metabolism - Pseudomonas putida ND6
KEGG pathway ppi00260
Organism: Pseudomonas putida ND6 (Prokaryotes > Bacteria > other Gammaproteobacteria > Pseudomonas)
The steps and any description are KEGG's general ones. This genome's genes are matched to them by orthology.
Class: Metabolism > Amino acid metabolism

## Betaine degradation, bacteria, betaine => pyruvate (module M00975, complete in this genome)
(1) Betaine => N,N-Dimethylglycine. Betaine + NADH + H+ + Oxygen <=> N,N-Dimethylglycine + NAD+ + Formaldehyde + H2O (R13016, EC 1.14.13.251). Catalysed by glycine betaine monooxygenase A: YSA_05639; glycine betaine monooxygenase B: YSA_05641.
(2) N,N-Dimethylglycine => Sarcosine. N,N-Dimethylglycine + 2 Oxidized ferredoxin + H2O <=> Sarcosine + Formaldehyde + 2 Reduced ferredoxin + 2 H+ (R13028, EC 1.5.7.3). Catalysed by N,N-dimethylglycine/sarcosine dehydrogenase: YSA_05623; N,N-dimethylglycine/sarcosine dehydrogenase ferredoxin subunit: YSA_05625; N,N-dimethylglycine/sarcosine catabolism electron transfer flavoprotein subunit alpha: YSA_05628; N,N-dimethylglycine/sarcosine catabolism electron transfer flavoprotein subunit beta: YSA_05630.
(3) Sarcosine => Glycine. Sarcosine + H2O + Oxygen <=> Glycine + Formaldehyde + Hydrogen peroxide (R00610, EC 1.5.3.1). Catalysed by sarcosine oxidase, subunit alpha: YSA_05662; sarcosine oxidase, subunit beta: YSA_05659; sarcosine oxidase, subunit delta: YSA_05661; sarcosine oxidase, subunit gamma: YSA_05664. Alternatively: Sarcosine + Tetrahydrofolate + Oxygen <=> Glycine + 5,10-Methylenetetrahydrofolate + Hydrogen peroxide (R12967, EC 1.5.3.24). Catalysed by sarcosine oxidase, subunit alpha: YSA_05662; sarcosine oxidase, subunit beta: YSA_05659; sarcosine oxidase, subunit delta: YSA_05661; sarcosine oxidase, subunit gamma: YSA_05664. Alternatively: Sarcosine + 2 Oxidized ferredoxin + H2O <=> Glycine + Formaldehyde + 2 Reduced ferredoxin + 2 H+ (R13029, EC 1.5.7.3). Catalysed by N,N-dimethylglycine/sarcosine dehydrogenase: YSA_05623; N,N-dimethylglycine/sarcosine dehydrogenase ferredoxin subunit: YSA_05625; N,N-dimethylglycine/sarcosine catabolism electron transfer flavoprotein subunit alpha: YSA_05628; N,N-dimethylglycine/sarcosine catabolism electron transfer flavoprotein subunit beta: YSA_05630.
(4) Glycine <=> L-Serine. 5,10-Methylenetetrahydrofolate + Glycine + H2O <=> Tetrahydrofolate + L-Serine (R00945, EC 2.1.2.1). Catalysed by glycine hydroxymethyltransferase: YSA_05657, YSA_06408.
(5) L-Serine => Pyruvate. L-Serine <=> Pyruvate + Ammonia (R00220, EC 4.3.1.17, 4.3.1.19). Catalysed by L-serine dehydratase: YSA_05598, YSA_07058, YSA_10611; threonine dehydratase: YSA_00602, YSA_04426, YSA_10699, YSA_11276; L-serine/L-threonine ammonia-lyase: YSA_10083.

## Threonine biosynthesis, aspartate => homoserine => threonine (module M00018, complete in this genome)
(1) L-Aspartate => 4-Phospho-L-aspartate. ATP + L-Aspartate <=> ADP + 4-Phospho-L-aspartate (R00480, EC 2.7.2.4). Catalysed by aspartate kinase: YSA_07955.
(2) 4-Phospho-L-aspartate => L-Aspartate 4-semialdehyde. L-Aspartate 4-semialdehyde + Orthophosphate + NADP+ <=> 4-Phospho-L-aspartate + NADPH + H+ (R02291, EC 1.2.1.11). Catalysed by aspartate-semialdehyde dehydrogenase: YSA_01849.
(3) L-Aspartate 4-semialdehyde <=> L-Homoserine. L-Homoserine + NAD+ <=> L-Aspartate 4-semialdehyde + NADH + H+ (R01773, EC 1.1.1.3). Catalysed by homoserine dehydrogenase: YSA_02709, YSA_06400. Alternatively: L-Homoserine + NADP+ <=> L-Aspartate 4-semialdehyde + NADPH + H+ (R01775, EC 1.1.1.3). Catalysed by homoserine dehydrogenase: YSA_02709, YSA_06400.
(4) L-Homoserine => O-Phospho-L-homoserine. ATP + L-Homoserine <=> ADP + O-Phospho-L-homoserine (R01771, EC 2.7.1.39). Catalysed by homoserine kinase type II: YSA_05206.
(5) O-Phospho-L-homoserine => L-Threonine. O-Phospho-L-homoserine + H2O <=> L-Threonine + Orthophosphate (R01466, EC 4.2.3.1). Catalysed by threonine synthase: YSA_02707, YSA_06398.

## Ectoine degradation, ectoine => aspartate (module M00919, complete in this genome)
(1) Ectoine => N(alpha)-Acetyl-L-2,4-diaminobutyrate. Ectoine + H2O <=> N(alpha)-Acetyl-L-2,4-diaminobutyrate (R09800, EC 3.5.4.44). Catalysed by ectoine hydrolase: YSA_00599.
(2) N(alpha)-Acetyl-L-2,4-diaminobutyrate => L-2,4-Diaminobutanoate. N(alpha)-Acetyl-L-2,4-diaminobutyrate + H2O <=> L-2,4-Diaminobutanoate + Acetate (R09801, EC 3.5.1.125). Catalysed by N2-acetyl-L-2,4-diaminobutanoate deacetylase: YSA_00597.
(3) L-2,4-Diaminobutanoate => L-Aspartate 4-semialdehyde. L-Glutamate + L-Aspartate 4-semialdehyde <=> 2-Oxoglutarate + L-2,4-Diaminobutanoate (R06977, EC 2.6.1.76). Catalysed by diaminobutyrate-2-oxoglutarate transaminase: YSA_08391; L-2,4-diaminobutyrate transaminase: YSA_00591.
(4) L-Aspartate 4-semialdehyde => L-Aspartate. L-Aspartate 4-semialdehyde + NAD+ + H2O <=> L-Aspartate + NADH + H+ (R09805, EC 1.2.1.-). Catalysed by aspartate-semialdehyde dehydrogenase: YSA_00594.

## Serine biosynthesis, glycerate-3P => serine (module M00020, complete in this genome)
(1) 3-Phospho-D-glycerate <=> 3-Phosphonooxypyruvate. 3-Phospho-D-glycerate + NAD+ <=> 3-Phosphonooxypyruvate + NADH + H+ (R01513, EC 1.1.1.95). Catalysed by D-3-phosphoglycerate dehydrogenase / 2-oxoglutarate reductase: YSA_00509, YSA_04440.
(2) 3-Phosphonooxypyruvate <=> O-Phospho-L-serine. O-Phospho-L-serine + 2-Oxoglutarate <=> 3-Phosphonooxypyruvate + L-Glutamate (R04173, EC 2.6.1.52). Catalysed by phosphoserine aminotransferase: YSA_02241.
(3) O-Phospho-L-serine => L-Serine. O-Phospho-L-serine + H2O <=> L-Serine + Orthophosphate (R00582, EC 3.1.3.3). Catalysed by phosphoserine phosphatase: YSA_03927.

## Betaine biosynthesis, choline => betaine (module M00555, complete in this genome)
(1) Choline => Betaine aldehyde. Choline + Acceptor <=> Betaine aldehyde + Reduced acceptor (R01025, EC 1.1.99.1). Catalysed by choline dehydrogenase: YSA_04239.
(2) Betaine aldehyde => Betaine. Betaine aldehyde + NAD+ + H2O <=> Betaine + NADH + 2 H+ (R02565, EC 1.2.1.8). Catalysed by betaine-aldehyde dehydrogenase: YSA_04237, YSA_06488. Alternatively: Betaine aldehyde + NADP+ + H2O <=> Betaine + NADPH + 2 H+ (R02566, EC 1.2.1.8). Catalysed by betaine-aldehyde dehydrogenase: YSA_04237, YSA_06488.

## Glycine cleavage system (module M00621, complete in this genome)
(1) Glycine + Lipoylprotein <=> [Protein]-S8-aminomethyldihydrolipoyllysine + CO2 (R03425, EC 1.4.4.2). Catalysed by glycine cleavage system P protein (glycine dehydrogenase): YSA_04514, YSA_07060.
(2) [Protein]-S8-aminomethyldihydrolipoyllysine + Tetrahydrofolate <=> Dihydrolipoylprotein + 5,10-Methylenetetrahydrofolate + Ammonia (R04125, EC 2.1.2.10). Catalysed by glycine cleavage system T protein (aminomethyltransferase): YSA_04518, YSA_07056.
(3) Dihydrolipoylprotein => Lipoylprotein. Dihydrolipoylprotein + NAD+ <=> Lipoylprotein + NADH + H+ (R03815, EC 1.8.1.4). Catalysed by dihydrolipoyl dehydrogenase: YSA_04970, YSA_07988, YSA_08443.
(4) From the substrate of step 2: Glycine + Tetrahydrofolate => Ammonia + 5,10-Methylenetetrahydrofolate. Glycine + Tetrahydrofolate + NAD+ <=> 5,10-Methylenetetrahydrofolate + Ammonia + CO2 + NADH + H+ (R01221, EC 1.4.1.27). Catalysed by glycine cleavage system P protein (glycine dehydrogenase): YSA_04514, YSA_07060; dihydrolipoyl dehydrogenase: YSA_04970, YSA_07988, YSA_08443; glycine cleavage system T protein (aminomethyltransferase): YSA_04518, YSA_07056; glycine cleavage system H protein: YSA_04516, YSA_07061.

## Further reactions
  L-Cystathionine <=> L-Cysteine. L-Cystathionine + H2O <=> L-Cysteine + Ammonia + 2-Oxobutanoate (R01001, EC 4.4.1.1). Catalysed by cystathionine gamma-lyase: YSA_07716.
  5-Hydroxyectoine <=> (2S,3S)-2-Acetamido-3-hydroxy-4-aminobutyrate. 5-Hydroxyectoine + H2O <=> (2S,3S)-2-Acetamido-3-hydroxy-4-aminobutyrate (R13638, EC 3.5.4.44). Catalysed by ectoine hydrolase: YSA_00599.
  (2S,3S)-2-Acetamido-3-hydroxy-4-aminobutyrate => 4-Amino-L-allothreonine. (2S,3S)-2-Acetamido-3-hydroxy-4-aminobutyrate + H2O <=> 4-Amino-L-allothreonine + Acetate (R13639, EC 3.5.1.125). Catalysed by N2-acetyl-L-2,4-diaminobutanoate deacetylase: YSA_00597.
  L-Threonine <=> Glycine. L-Threonine <=> Glycine + Acetaldehyde (R00751, EC 4.1.2.48). Catalysed by threonine aldolase: YSA_05656.
  Aminoacetone => Methylglyoxal. Aminoacetone + H2O + Oxygen <=> Methylglyoxal + Ammonia + Hydrogen peroxide (R02529, EC 1.4.3.21, 1.4.3.4). Catalysed by monoamine oxidase: YSA_04067; primary-amine oxidase: YSA_08839.
  Creatine => Sarcosine. Creatine + H2O <=> Sarcosine + Urea (R01566, EC 3.5.3.3). Catalysed by creatinase: YSA_09478.
  Glycine <=> L-Allothreonine. L-Allothreonine <=> Glycine + Acetaldehyde (R06171, EC 4.1.2.48). Catalysed by threonine aldolase: YSA_05656.
  L-Allothreonine => L-2-Amino-3-oxobutanoic acid. L-Allothreonine + NADP+ <=> L-2-Amino-3-oxobutanoic acid + NADPH + H+ (R10851, EC 1.1.1.381). Catalysed by 3-hydroxy acid dehydrogenase / malonic semialdehyde reductase: YSA_03837, YSA_05994.
  L-Threonine => 2-Oxobutanoate. L-Threonine <=> 2-Oxobutanoate + Ammonia (R00996, EC 4.3.1.19). Catalysed by threonine dehydratase: YSA_00602, YSA_04426, YSA_10699, YSA_11276; L-serine/L-threonine ammonia-lyase: YSA_10083.
  L-Serine <=> D-Serine (R00589, EC 5.1.1.10). Catalysed by amino-acid racemase: YSA_09436.
  D-Serine <=> Pyruvate. D-Serine <=> Pyruvate + Ammonia (R00221, EC 4.3.1.18). Catalysed by D-serine dehydratase: YSA_09670.
  L-Serine => Phosphatidylserine. CDP-diacylglycerol + L-Serine <=> CMP + Phosphatidylserine (R01800, EC 2.7.8.8). Catalysed by CDP-diacylglycerol---serine O-phosphatidyltransferase: YSA_09482; CDP-diacylglycerol---serine O-phosphatidyltransferase: YSA_03305.
  L-Serine => L-Tryptophan. L-Serine + Indoleglycerol phosphate <=> L-Tryptophan + D-Glyceraldehyde 3-phosphate + H2O (R02722, EC 4.2.1.20). Catalysed by tryptophan synthase alpha chain: YSA_05126; tryptophan synthase beta chain: YSA_05129.
  D-Glycerate <=> Hydroxypyruvate. D-Glycerate + NAD+ <=> Hydroxypyruvate + NADH + H+ (R01388, EC 1.1.1.29, 1.1.1.81). Catalysed by glycerate dehydrogenase: YSA_06589; glyoxylate/hydroxypyruvate/2-ketogluconate reductase: YSA_03145.
  D-Glycerate <=> Hydroxypyruvate. D-Glycerate + NADP+ <=> Hydroxypyruvate + NADPH + H+ (R01392, EC 1.1.1.79, 1.1.1.81). Catalysed by glyoxylate/hydroxypyruvate/2-ketogluconate reductase: YSA_03145.
  D-Glycerate => 2-Phospho-D-glycerate. D-Glycerate + ATP <=> 2-Phospho-D-glycerate + ADP (R08572, EC 2.7.1.165). Catalysed by glycerate 2-kinase: YSA_10672; glycerate 2-kinase: YSA_08235.
  2-Phospho-D-glycerate <=> 3-Phospho-D-glycerate (R01518, EC 5.4.2.12). Catalysed by 2,3-bisphosphoglycerate-independent phosphoglycerate mutase: YSA_04215, YSA_08821.

## Modules complete in this genome
  Serine biosynthesis, glycerate-3P => serine (M00020)
  Threonine biosynthesis, aspartate => homoserine => threonine (M00018)
  Betaine biosynthesis, choline => betaine (M00555)
  Glycine cleavage system (M00621)
  Betaine degradation, bacteria, betaine => pyruvate (M00975)
  Ectoine degradation, ectoine => aspartate (M00919)
